SGB_006 (petemeng/metagenomics-best-practices), a genome-scale metabolic model of an organism or community that the file does not name: subsystems with one or two reactions (part 2 of 3)

urea degradation I
1. Urea:carbon-dioxide ligase (ADP-forming), EC 6.3.4.6
   ATP + H2CO3 + Urea -> Phosphate + H+ + ADP + Allophanate  (cytosol)
   Genes: SGB_006__k141_19014_30 or SGB_006__k141_31163_4 or SGB_006__k141_6766_1
2. Urea carboxylase, EC 6.3.4.6
   H2O + CO2 + ATP + Urea -> Phosphate + 2 H+ + ADP + Allophanate  (cytosol)
   Genes: SGB_006__k141_19014_30 or SGB_006__k141_31163_4 or SGB_006__k141_6766_1

3-oxoadipate degradation
1. Succinyl-CoA:acetyl-CoA C-acyltransferase, EC 2.3.1.16, 2.3.1.9
   CoA + 3-Oxoadipyl-CoA -> Acetyl-CoA + Succinyl-CoA  (cytosol)
   Genes: SGB_006__k141_11531_14 or SGB_006__k141_28421_6 or SGB_006__k141_57097_2

4-methylcatechol degradation (ortho cleavage)
1. Succinyl-CoA:acetyl-CoA C-acyltransferase, EC 2.3.1.16, 2.3.1.9
   CoA + 3-Oxoadipyl-CoA -> Acetyl-CoA + Succinyl-CoA  (cytosol)
   Genes: SGB_006__k141_11531_14 or SGB_006__k141_28421_6 or SGB_006__k141_57097_2

glycerol degradation I
1. ATP:glycerol 3-phosphotransferase, EC 2.7.1.30
   ATP + Glycerol -> H+ + ADP + Glycerol-3-phosphate  (cytosol)
   Genes: SGB_006__k141_22029_2

L-cysteine degradation III
1. L-Cysteine:2-oxoglutarate aminotransferase, EC 2.6.1.1
   2-Oxoglutarate + L-Cysteine <-> L-Glutamate + Mercaptopyruvate  (cytosol)
   Genes: SGB_006__k141_36432_2 or SGB_006__k141_54292_2

PWY3
1. L-cysteinylglycine dipeptidase, EC 3.4.11.1
   H2O + Cys-Gly -> Glycine + L-Cysteine  (cytosol)
   Genes: SGB_006__k141_29594_6 or SGB_006__k141_53197_7 or SGB_006__k141_9822_5
2. rxn12003, EC 3.4.11.1
   H2O + R-S-Cysteinylglycine <-> H+ + Glycine + R-S-Alanine  (cytosol)
   Genes: SGB_006__k141_29594_6 or SGB_006__k141_53197_7

glycine biosynthesis I
1. 5,10-Methylenetetrahydrofolate:glycine hydroxymethyltransferase, EC 2.1.2.1
   H2O + Glycine + 5-10-Methylenetetrahydrofolate <-> L-Serine + Tetrahydrofolate  (cytosol)
   Genes: SGB_006__k141_50114_1
2. 5,10-methylenetetrahydromethanopterin:glycine hydroxymethyltransferase, EC 2.1.2.1
   L-Serine + H4MPT -> H2O + Glycine + 5,10-Methylenetetrahydromethanopterin  (cytosol)
   Genes: SGB_006__k141_50114_1

pyrimidine nucleobases salvage I
1. UMP:diphosphate phospho-alpha-D-ribosyltransferase, EC 2.4.2.9
   PRPP + Uracil -> PPi + H+ + UMP  (cytosol)
   Genes: SGB_006__k141_48179_7

anthranilate degradation III (anaerobic)
1. Anthranilate:CoA ligase (AMP-forming), EC 6.2.1.32
   ATP + CoA + Anthranilate -> PPi + AMP + Anthranilyl-CoA  (cytosol)
   Genes: SGB_006__k141_30010_7
2. N-Methylanthranilate:CoA ligase (AMP-forming), EC 6.2.1.32
   ATP + CoA + N-Methylanthranilate -> PPi + AMP + N-Methylanthraniloyl-CoA  (cytosol)
   Genes: SGB_006__k141_30010_7

2-heptyl-3-hydroxy-4(1H)-quinolone biosynthesis
1. Anthranilate:CoA ligase (AMP-forming), EC 6.2.1.32
   ATP + CoA + Anthranilate -> PPi + AMP + Anthranilyl-CoA  (cytosol)
   Genes: SGB_006__k141_30010_7
2. N-Methylanthranilate:CoA ligase (AMP-forming), EC 6.2.1.32
   ATP + CoA + N-Methylanthranilate -> PPi + AMP + N-Methylanthraniloyl-CoA  (cytosol)
   Genes: SGB_006__k141_30010_7

4-hydroxy-2(1H)-quinolone biosynthesis
1. Anthranilate:CoA ligase (AMP-forming), EC 6.2.1.32
   ATP + CoA + Anthranilate -> PPi + AMP + Anthranilyl-CoA  (cytosol)
   Genes: SGB_006__k141_30010_7
2. N-Methylanthranilate:CoA ligase (AMP-forming), EC 6.2.1.32
   ATP + CoA + N-Methylanthranilate -> PPi + AMP + N-Methylanthraniloyl-CoA  (cytosol)
   Genes: SGB_006__k141_30010_7

aurachin RE biosynthesis
1. Anthranilate:CoA ligase (AMP-forming), EC 6.2.1.32
   ATP + CoA + Anthranilate -> PPi + AMP + Anthranilyl-CoA  (cytosol)
   Genes: SGB_006__k141_30010_7
2. N-Methylanthranilate:CoA ligase (AMP-forming), EC 6.2.1.32
   ATP + CoA + N-Methylanthranilate -> PPi + AMP + N-Methylanthraniloyl-CoA  (cytosol)
   Genes: SGB_006__k141_30010_7

aurachin A, B, C and D biosynthesis
1. Anthranilate:CoA ligase (AMP-forming), EC 6.2.1.32
   ATP + CoA + Anthranilate -> PPi + AMP + Anthranilyl-CoA  (cytosol)
   Genes: SGB_006__k141_30010_7
2. N-Methylanthranilate:CoA ligase (AMP-forming), EC 6.2.1.32
   ATP + CoA + N-Methylanthranilate -> PPi + AMP + N-Methylanthraniloyl-CoA  (cytosol)
   Genes: SGB_006__k141_30010_7

glycerol degradation V
1. glycerol:NAD+ 2-oxidoreductase, EC 1.1.1.6
   NAD + Glycerol <-> H+ + NADH + Glycerone  (cytosol)
   Genes: SGB_006__k141_39141_3 or SGB_006__k141_42288_3

glycerol degradation II
1. glycerol:NAD+ 2-oxidoreductase, EC 1.1.1.6
   NAD + Glycerol <-> H+ + NADH + Glycerone  (cytosol)
   Genes: SGB_006__k141_39141_3 or SGB_006__k141_42288_3

cytidine-5'-diphosphate-glycerol biosynthesis
1. Glycerol:NAD+ oxidoreductase, EC 1.1.1.1
   NAD + Glycerol <-> H+ + NADH + D-Glyceraldehyde  (cytosol)
   Genes: SGB_006__k141_11288_1 or SGB_006__k141_39141_3 or SGB_006__k141_8422_6

PRPP biosynthesis
1. ATP:D-ribose-5-phosphate diphosphotransferase, EC 2.7.6.1
   ATP + ribose-5-phosphate -> H+ + AMP + PRPP  (cytosol)
   Genes: SGB_006__k141_10538_3
2. ATP:D-ribose-5-phosphate diphosphotransferase, EC 2.7.6.1
   ATP + alpha-D-Ribose 5-phosphate -> H+ + AMP + PRPP  (cytosol)
   Genes: SGB_006__k141_10538_3

ribose phosphorylation
1. ATP:D-ribose 5-phosphotransferase, EC 2.7.1.15
   ATP + D-Ribose -> H+ + ADP + ribose-5-phosphate  (cytosol)
   Genes: SGB_006__k141_26302_2
2. Deoxyribokinase, EC 2.7.1.15
   ATP + Thyminose -> H+ + ADP + deoxyribose-5-phosphate  (cytosol)

RIB5PISOM-RXN-PWY
1. D-ribose-5-phosphate aldose-ketose-isomerase, EC 5.3.1.6
   ribose-5-phosphate <-> D-Ribulose5-phosphate  (cytosol)
   Genes: SGB_006__k141_11662_2 or SGB_006__k141_39600_1
2. D-ribose-5-phosphate aldose-ketose-isomerase, EC 5.3.1.6
   alpha-D-Ribose 5-phosphate <-> D-Ribulose5-phosphate  (cytosol)
   Genes: SGB_006__k141_11662_2 or SGB_006__k141_39600_1

GAPDHSYNEC-RXN-PWY
1. D-Glyceraldehyde-3-phosphate:NAD+ oxidoreductase(phosphorylating), EC 1.2.1.12
   Phosphate + NAD + Glyceraldehyde3-phosphate <-> H+ + NADH + 1,3-Bisphospho-D-glycerate  (cytosol)
   Genes: SGB_006__k141_47275_2 or SGB_006__k141_47463_2 or SGB_006__k141_50291_2 or SGB_006__k141_56210_2
2. D-Glyceraldehyde-3-phosphate:NADP+ oxidoreductase(phosphorylating), EC 1.2.1.13
   H+ + NADPH + 1,3-Bisphospho-D-glycerate -> Phosphate + NADP + Glyceraldehyde3-phosphate  (cytosol)
   Genes: SGB_006__k141_47275_2 or SGB_006__k141_47463_2 or SGB_006__k141_50291_2 or SGB_006__k141_56210_2

D-galactonate degradation
1. 2-dehydro-3-deoxy-D-galactonate-6-phosphate D-glyceraldehyde-3-phosphate-lyase (pyruvate-forming), EC 4.1.2.55, 4.1.2.14
   2-Dehydro-3-deoxy-D-galactonate 6-phosphate <-> Pyruvate + Glyceraldehyde3-phosphate  (cytosol)
   Genes: SGB_006__k141_41651_2
2. D-Galactonate hydro-lyase, EC 4.2.1.140, 4.2.1.6
   D-Galactonate -> H2O + 2-Dehydro-3-deoxy-D-galactonate  (cytosol)
   Genes: SGB_006__k141_46471_1

L-glucose degradation
1. 2-dehydro-3-deoxy-D-galactonate-6-phosphate D-glyceraldehyde-3-phosphate-lyase (pyruvate-forming), EC 4.1.2.55, 4.1.2.14
   2-Dehydro-3-deoxy-D-galactonate 6-phosphate <-> Pyruvate + Glyceraldehyde3-phosphate  (cytosol)
   Genes: SGB_006__k141_41651_2

L-tryptophan biosynthesis
1. N-(5-Phospho-D-ribosyl)anthranilate:pyrophosphate phosphoribosyl-transferase, EC 2.4.2.18
   PRPP + Anthranilate -> PPi + H+ + N-5-phosphoribosyl-anthranilate  (cytosol)
   Genes: SGB_006__k141_44956_17 or SGB_006__k141_6062_2
2. (1S,2R)-1-C-(indol-3-yl)glycerol 3-phosphate D-glyceraldehyde-3-phosphate-lyase, EC 4.1.2.8
   Indoleglycerol phosphate <-> Glyceraldehyde3-phosphate + indol  (cytosol)
   Genes: SGB_006__k141_26425_2 or SGB_006__k141_43515_1

TRPSYN-PWY2
1. N-(5-Phospho-D-ribosyl)anthranilate:pyrophosphate phosphoribosyl-transferase, EC 2.4.2.18
   PRPP + Anthranilate -> PPi + H+ + N-5-phosphoribosyl-anthranilate  (cytosol)
   Genes: SGB_006__k141_44956_17 or SGB_006__k141_6062_2
2. (1S,2R)-1-C-(indol-3-yl)glycerol 3-phosphate D-glyceraldehyde-3-phosphate-lyase, EC 4.1.2.8
   Indoleglycerol phosphate <-> Glyceraldehyde3-phosphate + indol  (cytosol)
   Genes: SGB_006__k141_26425_2 or SGB_006__k141_43515_1

lactose degradation III
1. Lactose galactohydrolase, EC 3.2.1.23
   H2O + LACT -> D-Glucose + Galactose  (cytosol)
   Genes: SGB_006__k141_2085_12
2. Lactose galactohydrolase, EC 3.2.1.23
   H2O + LACT -> Galactose + ALPHA-D-GLUCOSE  (cytosol)
   Genes: SGB_006__k141_2085_12

ascorbate glutathione cycle
1. Glutathione:dehydroascorbate oxidoreductase, EC 1.8.5.1
   L-Ascorbate + Oxidized glutathione -> 2 GSH + Dehydroascorbate  (cytosol)
   Genes: SGB_006__k141_7426_3

guanine and guanosine salvage III
1. ATP:inosine 5'-phosphotransferase, EC 2.7.1.73
   ATP + Inosine -> H+ + ADP + IMP  (cytosol)
   Genes: SGB_006__k141_50329_4
2. ATP:guanosine 5'-phosphotransferase, EC 2.7.1.73
   ATP + Guanosine -> H+ + ADP + GMP  (cytosol)
   Genes: SGB_006__k141_50329_4

L-histidine degradation I
1. L-histidine ammonia-lyase (urocanate-forming), EC 4.3.1.3
   L-Histidine -> NH3 + Urocanate  (cytosol)
   Genes: SGB_006__k141_32671_2 or SGB_006__k141_4386_2

L-histidine degradation II
1. L-histidine ammonia-lyase (urocanate-forming), EC 4.3.1.3
   L-Histidine -> NH3 + Urocanate  (cytosol)
   Genes: SGB_006__k141_32671_2 or SGB_006__k141_4386_2

AC-BUT-COATRANS
1. Butanoyl-CoA:acetate CoA-transferase, EC 2.8.3.8
   Acetate + Butyryl-CoA <-> Acetyl-CoA + Butyrate  (cytosol)
   Genes: SGB_006__k141_31163_6 and SGB_006__k141_31163_7

4-methylphenol degradation to protocatechuate
1. 4-Hydroxybenzaldehyde:NADP+ oxidoreductase, EC 1.2.1.96
   H2O + NADP + p-Hydroxybenzaldehyde <-> 2 H+ + NADPH + 4-Hydroxybenzoate  (cytosol)
   Genes: SGB_006__k141_14579_1 or SGB_006__k141_28413_9 or SGB_006__k141_37182_3 or SGB_006__k141_39141_5 or SGB_006__k141_42288_2 or SGB_006__k141_51712_3

4-hydroxybenzoate biosynthesis II (bacteria)
1. chorismate pyruvate-lyase (4-hydroxybenzoate-forming), EC 4.1.3.40
   Chorismate -> Pyruvate + 4-Hydroxybenzoate  (cytosol)
   Genes: SGB_006__k141_52932_2

tetrahydromethanopterin biosynthesis
1. chorismate pyruvate-lyase (4-hydroxybenzoate-forming), EC 4.1.3.40
   Chorismate -> Pyruvate + 4-Hydroxybenzoate  (cytosol)
   Genes: SGB_006__k141_52932_2
2. 2-amino-4-hydroxy-6-(D-erythro-1,2,3-trihydroxypropyl)-7,8-dihydropteridine glycolaldehyde-lyase, EC 4.1.2.25
   Dihydroneopterin -> Glycolaldehyde + 6-hydroxymethyl dihydropterin  (cytosol)

phenolphthiocerol biosynthesis
1. chorismate pyruvate-lyase (4-hydroxybenzoate-forming), EC 4.1.3.40
   Chorismate -> Pyruvate + 4-Hydroxybenzoate  (cytosol)
   Genes: SGB_006__k141_52932_2

p-HBAD biosynthesis
1. chorismate pyruvate-lyase (4-hydroxybenzoate-forming), EC 4.1.3.40
   Chorismate -> Pyruvate + 4-Hydroxybenzoate  (cytosol)
   Genes: SGB_006__k141_52932_2

polybrominated phenols biosynthesis
1. chorismate pyruvate-lyase (4-hydroxybenzoate-forming), EC 4.1.3.40
   Chorismate -> Pyruvate + 4-Hydroxybenzoate  (cytosol)
   Genes: SGB_006__k141_52932_2

polybrominated dihydroxylated diphenyl ethers biosynthesis
1. chorismate pyruvate-lyase (4-hydroxybenzoate-forming), EC 4.1.3.40
   Chorismate -> Pyruvate + 4-Hydroxybenzoate  (cytosol)
   Genes: SGB_006__k141_52932_2

spongiadioxin C biosynthesis
1. chorismate pyruvate-lyase (4-hydroxybenzoate-forming), EC 4.1.3.40
   Chorismate -> Pyruvate + 4-Hydroxybenzoate  (cytosol)
   Genes: SGB_006__k141_52932_2

CMP-2-keto-3-deoxy-D-glycero-D-galacto-nononate biosynthesis
1. ATP:D-mannose 6-phosphotransferase, EC 2.7.1.7
   ATP + D-Mannose -> H+ + ADP + D-mannose-6-phosphate  (cytosol)

PWY3O-1743
1. ATP:D-mannose 6-phosphotransferase, EC 2.7.1.7
   ATP + D-Mannose -> H+ + ADP + D-mannose-6-phosphate  (cytosol)

nicotinate degradation III
1. 2,3-Dimethylmalate pyruvate-lyase, EC 4.1.3.32
   2,3-Dimethylmalate <-> Pyruvate + Propionate  (cytosol)
   Genes: SGB_006__k141_29784_2
2. 2,3-Dimethylmalate pyruvate-lyase, EC 4.1.3.32
   (2R,3S)-2,3-Dimethylmalate <-> Pyruvate + Propionate  (cytosol)
   Genes: SGB_006__k141_29784_2

mevalonate degradation
1. (S)-3-hydroxy-3-methylglutaryl-CoA acetoacetate-lyase (acetyl-CoA-forming), EC 4.1.3.4
   HMG-CoA -> Acetyl-CoA + Acetoacetate  (cytosol)
   Genes: SGB_006__k141_31163_5
2. 3-hydroxy-3-(4-methylpent-3-en-1-yl)glutaryl-CoA acetate-lyase (7-methyl-3-oxooct-6-enoyl-CoA-forming), EC 4.1.3.4
   3-Hydroxy-3-(4-methylpent-3-en-1-yl)glutaryl-CoA <-> Acetate + 7-Methyl-3-oxo-6-octenoyl-CoA  (cytosol)
   Genes: SGB_006__k141_31163_5

UDP-alpha-D-galacturonate biosynthesis I (from UDP-D-glucuronate)
1. UDPglucuronate 4-epimerase, EC 5.1.3.6
   UDPglucuronate <-> UDPgalacturonate  (cytosol)
   Genes: SGB_006__k141_25713_3

ARGDEGRAD-PWY2
1. Carbamoyl-phosphate:L-ornithine carbamoyltransferase, EC 2.1.3.3
   Carbamoylphosphate + Ornithine -> Phosphate + H+ + Citrulline  (cytosol)
   Genes: SGB_006__k141_45794_4

L-citrulline degradation
1. Carbamoyl-phosphate:L-ornithine carbamoyltransferase, EC 2.1.3.3
   Carbamoylphosphate + Ornithine -> Phosphate + H+ + Citrulline  (cytosol)
   Genes: SGB_006__k141_45794_4

S-methyl-5'-thioadenosine degradation II
1. S-methyl-5'-thioadenosine:phosphate S-methyl-5-thio-alpha-D-ribosyl-transferase, EC 2.4.2.28
   Phosphate + 5-Methylthioadenosine <-> Adenine + methylthioribose-1-phosphate  (cytosol)
   Genes: SGB_006__k141_15312_1
2. 5-deoxyadenosine phosphorylase, EC 2.4.2.28
   Phosphate + 5'-Deoxyadenosine -> Adenine + 5-Deoxyribose-1-phosphate  (cytosol)
   Genes: SGB_006__k141_15312_1

5'-deoxyadenosine degradation I
1. S-methyl-5'-thioadenosine:phosphate S-methyl-5-thio-alpha-D-ribosyl-transferase, EC 2.4.2.28
   Phosphate + 5-Methylthioadenosine <-> Adenine + methylthioribose-1-phosphate  (cytosol)
   Genes: SGB_006__k141_15312_1
2. 5-deoxyadenosine phosphorylase, EC 2.4.2.28
   Phosphate + 5'-Deoxyadenosine -> Adenine + 5-Deoxyribose-1-phosphate  (cytosol)
   Genes: SGB_006__k141_15312_1

benzoate degradation II (aerobic and anaerobic)
1. Benzoate:CoA ligase (AMP-forming), EC 6.2.1.25
   ATP + CoA + Benzoate -> PPi + H+ + AMP + Benzoyl-CoA  (cytosol)
   Genes: SGB_006__k141_30010_7

aminopropanol phosphate biosynthesis II
1. L-Threonine:NAD+ oxidoreductase, EC 1.1.1.103
   NAD + L-Threonine -> H+ + NADH + L-2-Amino-acetoacetate  (cytosol)
   Genes: SGB_006__k141_25822_1 or SGB_006__k141_39141_3
2. (R)-1-Aminopropan-2-ol:NAD+ oxidoreductase, EC 1.1.1.75
   NAD + 1-Aminopropan-2-ol <-> H+ + NADH + Aminoacetone  (cytosol)
   Genes: SGB_006__k141_42288_3

L-threonine degradation III (to methylglyoxal)
1. L-Threonine:NAD+ oxidoreductase, EC 1.1.1.103
   NAD + L-Threonine -> H+ + NADH + L-2-Amino-acetoacetate  (cytosol)
   Genes: SGB_006__k141_25822_1 or SGB_006__k141_39141_3

UDP-beta-L-arabinose biosynthesis I (from UDP-alpha-D-xylose)
1. UDP-L-arabinose 4-epimerase, EC 5.1.3.5
   UDP-L-arabinose <-> UDP-xylose  (cytosol)
   Genes: SGB_006__k141_19013_2 or SGB_006__k141_31911_3

acinetobactin biosynthesis
1. ATP:2,3-dihydroxybenzoate adenylyltransferase, EC 2.7.7.58
   ATP + 2,3-Dihydroxybenzoate -> PPi + (2,3-Dihydroxybenzoyl)adenylate  (cytosol)
   Genes: SGB_006__k141_46508_5

anguibactin biosynthesis
1. ATP:2,3-dihydroxybenzoate adenylyltransferase, EC 2.7.7.58
   ATP + 2,3-Dihydroxybenzoate -> PPi + (2,3-Dihydroxybenzoyl)adenylate  (cytosol)
   Genes: SGB_006__k141_46508_5

vanchrobactin biosynthesis
1. ATP:2,3-dihydroxybenzoate adenylyltransferase, EC 2.7.7.58
   ATP + 2,3-Dihydroxybenzoate -> PPi + (2,3-Dihydroxybenzoyl)adenylate  (cytosol)
   Genes: SGB_006__k141_46508_5

myxochelin A and B biosynthesis
1. ATP:2,3-dihydroxybenzoate adenylyltransferase, EC 2.7.7.58
   ATP + 2,3-Dihydroxybenzoate -> PPi + (2,3-Dihydroxybenzoyl)adenylate  (cytosol)
   Genes: SGB_006__k141_46508_5

pentose phosphate pathway (partial)
1. D-Ribulose-5-phosphate 3-epimerase, EC 5.1.3.1
   D-Ribulose5-phosphate <-> D-Xylulose5-phosphate  (cytosol)
   Genes: SGB_006__k141_12659_14
2. Ribulose Phosphate 3 Epimerase, EC 5.1.3.1
   L-ribulose-5-phosphate <-> L-Xylulose 5-phosphate  (cytosol)
   Genes: SGB_006__k141_12659_14

2-deoxy-D-glucose 6-phosphate degradation
1. 2-Dehydro-3-deoxy-D-gluconate:NAD+ 5-oxidoreductase, EC 1.1.1.125
   NAD + 2-keto-3-deoxygluconate <-> H+ + NADH + 2,5-Diketo-3-deoxy-D-gluconate  (cytosol)
2. 2-deoxy-D-gluconate 3-dehydrogenase, EC 1.1.1.125
   NAD + 2-Deoxy-D-gluconate <-> H+ + NADH + 3-Dehydro-2-deoxy-D-gluconate  (cytosol)
   Genes: SGB_006__k141_18712_2 or SGB_006__k141_46471_2

trehalose degradation VI (periplasmic)
1. D-glucose 1-epimerase, EC 5.1.3.3
   D-Glucose <-> beta-D-Glucose  (cytosol)
2. aldose-1-epimerase, EC 5.1.3.3
   beta D-Galactose <-> Galactose  (cytosol)

tetrahydrofolate salvage from 5,10-methenyltetrahydrofolate
1. 5,10-Methenyltetrahydrofolate 5-hydrolase(decyclizing), EC 3.5.4.9
   H2O + 5-10-Methenyltetrahydrofolate <-> H+ + 10-Formyltetrahydrofolate  (cytosol)
   Genes: SGB_006__k141_954_12
2. 10-Formyltetrahydrofolate:5'-phosphoribosylglycinamide formyltransferase, EC 2.1.2.2
   10-Formyltetrahydrofolate + GAR <-> H+ + Tetrahydrofolate + N-Formyl-GAR  (cytosol)
   Genes: SGB_006__k141_48179_5

geranyl diphosphate biosynthesis
1. Dimethylallyl-diphosphate:isopentenyl-diphosphate, EC 2.5.1.1
   Isopentenyldiphosphate + DMAPP <-> PPi + H+ + Geranyldiphosphate  (cytosol)
   Genes: SGB_006__k141_11179_4

trans, trans-farnesyl diphosphate biosynthesis
1. Dimethylallyl-diphosphate:isopentenyl-diphosphate, EC 2.5.1.1
   Isopentenyldiphosphate + DMAPP <-> PPi + H+ + Geranyldiphosphate  (cytosol)
   Genes: SGB_006__k141_11179_4
2. Geranyl-diphosphate:isopentenyl-diphosphate geranyltrans-transferase, EC 2.5.1.10
   Isopentenyldiphosphate + Geranyldiphosphate -> PPi + H+ + Farnesyldiphosphate  (cytosol)
   Genes: SGB_006__k141_11179_4

taurine biosynthesis I
1. 3-Sulfo-L-alanine carboxy-lyase (taurine-forming), EC 4.1.1.29
   H+ + L-Cysteate -> CO2 + Taurine  (cytosol)
   Genes: SGB_006__k141_7926_9

L-glutamate degradation IX (via 4-aminobutanoate)
1. 3-Sulfo-L-alanine carboxy-lyase (taurine-forming), EC 4.1.1.29
   H+ + L-Cysteate -> CO2 + Taurine  (cytosol)
   Genes: SGB_006__k141_7926_9

taurine degradation III
1. Taurine:2-oxoglutarate aminotransferase, EC 2.6.1.55
   2-Oxoglutarate + Taurine -> L-Glutamate + Sulfoacetaldehyde  (cytosol)
   Genes: SGB_006__k141_51712_2

vitamin B6 degradation
1. Pyridoxine:oxygen oxidoreductase (deaminating), EC 1.4.3.5
   O2 + Pyridoxol -> H2O2 + Pyridoxal  (cytosol)
   Genes: SGB_006__k141_28566_3 or SGB_006__k141_56114_2

L-tyrosine biosynthesis II
1. Chorismate pyruvatemutase, EC 5.4.99.5
   Chorismate -> Prephenate  (cytosol)
   Genes: SGB_006__k141_15128_3 or SGB_006__k141_211_6 or SGB_006__k141_47997_12
2. L-arogenate:2-oxoglutarate aminotransferase, EC 2.6.1.1, 2.6.1.57, 2.6.1.27
   Oxaloacetate + Pretyrosine <-> L-Aspartate + Prephenate  (cytosol)
   Genes: SGB_006__k141_36432_2 or SGB_006__k141_54292_2

L-tyrosine biosynthesis III
1. Chorismate pyruvatemutase, EC 5.4.99.5
   Chorismate -> Prephenate  (cytosol)
   Genes: SGB_006__k141_15128_3 or SGB_006__k141_211_6 or SGB_006__k141_47997_12
2. L-arogenate:2-oxoglutarate aminotransferase, EC 2.6.1.1, 2.6.1.57, 2.6.1.27
   Oxaloacetate + Pretyrosine <-> L-Aspartate + Prephenate  (cytosol)
   Genes: SGB_006__k141_36432_2 or SGB_006__k141_54292_2

bacilysin biosynthesis
1. Chorismate pyruvatemutase, EC 5.4.99.5
   Chorismate -> Prephenate  (cytosol)
   Genes: SGB_006__k141_15128_3 or SGB_006__k141_211_6 or SGB_006__k141_47997_12

4-aminobenzoate biosynthesis
1. chorismate:L-glutamine aminotransferase, EC 2.6.1.85
   L-Glutamine + Chorismate <-> L-Glutamate + ADC  (cytosol)
   Genes: SGB_006__k141_17_2 or SGB_006__k141_6394_5
2. 4-amino-4-deoxychorismate pyruvate-lyase, EC 4.1.3.38
   ADC -> H+ + Pyruvate + ABEE  (cytosol)
   Genes: SGB_006__k141_11894_5 or SGB_006__k141_11894_6 or SGB_006__k141_41346_4

chloramphenicol biosynthesis
1. chorismate:L-glutamine aminotransferase, EC 2.6.1.85
   L-Glutamine + Chorismate <-> L-Glutamate + ADC  (cytosol)
   Genes: SGB_006__k141_17_2 or SGB_006__k141_6394_5

2,3-dihydroxybenzoate biosynthesis
1. Chorismate hydroxymutase, EC 5.4.4.2
   Chorismate <-> Isochorismate  (cytosol)
   Genes: SGB_006__k141_211_6

salicylate biosynthesis I
1. Chorismate hydroxymutase, EC 5.4.4.2
   Chorismate <-> Isochorismate  (cytosol)
   Genes: SGB_006__k141_211_6

3-dimethylallyl-4-hydroxybenzoate biosynthesis
1. Prephenate:NAD+ oxidoreductase(decarboxylating), EC 1.3.1.12
   NAD + Prephenate -> CO2 + NADH + p-hydroxyphenylpyruvate  (cytosol)
   Genes: SGB_006__k141_14926_3 or SGB_006__k141_15128_3 or SGB_006__k141_47997_11 or SGB_006__k141_47997_12 or SGB_006__k141_55916_5

methylglyoxal degradation I
1. (R)-S-Lactoylglutathione hydrolase, EC 3.1.2.6
   H2O + (R)-S-Lactoylglutathione -> H+ + GSH + D-Lactate  (cytosol)
   Genes: SGB_006__k141_16603_2 or SGB_006__k141_56761_6 or SGB_006__k141_8422_5
2. S-(2-Hydroxyacyl)glutathione hydrolase, EC 3.1.2.6
   H2O + S-(2-Hydroxyacyl)glutathione -> GSH + 2-Hydroxy carboxylate  (cytosol)
   Genes: SGB_006__k141_16603_2 or SGB_006__k141_56761_6 or SGB_006__k141_8422_5

glucose degradation (oxidative)
1. D-Gluconate:(acceptor) 2-oxidoreductase, EC 1.1.99.3
   H+ + FAD + GLCN -> FADH2 + 2-Dehydro-D-gluconate  (cytosol)
   Genes: SGB_006__k141_41510_1

L-ascorbate biosynthesis VI (engineered pathway)
1. D-Gluconate:(acceptor) 2-oxidoreductase, EC 1.1.99.3
   H+ + FAD + GLCN -> FADH2 + 2-Dehydro-D-gluconate  (cytosol)
   Genes: SGB_006__k141_41510_1

beta-(1,4)-mannan degradation
1. D-Mannose 6-phosphate 1,6-phosphomutase, EC 5.4.2.8
   D-mannose-6-phosphate <-> D-Mannose1-phosphate  (cytosol)
   Genes: SGB_006__k141_12393_5

beta-1,4-D-mannosyl-N-acetyl-D-glucosamine degradation
1. D-Mannose 6-phosphate 1,6-phosphomutase, EC 5.4.2.8
   D-mannose-6-phosphate <-> D-Mannose1-phosphate  (cytosol)
   Genes: SGB_006__k141_12393_5

3-dehydroquinate biosynthesis I
1. Phosphoenolpyruvate:D-erythrose-4-phosphate C-(1-carboxyvinyl)transferase (phosphate hydrolysing, 2-carboxy-2-oxoethyl-forming), EC 2.5.1.54
   H2O + Phosphoenolpyruvate + D-Erythrose4-phosphate -> Phosphate + DAHP  (cytosol)
   Genes: SGB_006__k141_14926_3 or SGB_006__k141_47997_11 or SGB_006__k141_55916_5
2. 2-Dehydro-3-deoxy-D-arabino-heptonate 7-phosphate phosphate-lyase (cyclyzing), EC 4.2.3.4
   DAHP -> Phosphate + 5-Dehydroquinate  (cytosol)
   Genes: SGB_006__k141_21734_2

propanoyl CoA degradation I
1. Propanoyl-CoA:carbon-dioxide ligase (ADP-forming), EC 6.4.1.3
   ATP + H2CO3 + Propionyl-CoA -> Phosphate + H+ + ADP + D-methylmalonyl-CoA  (cytosol)
   Genes: SGB_006__k141_31163_2 and SGB_006__k141_31163_4
2. butanoyl-CoA:carbon-dioxide ligase (ADP-forming), EC 6.4.1.3
   4 H+ + ATP + H2CO3 + Butyryl-CoA -> Phosphate + ADP + Ethylmalonyl-CoA  (cytosol)
   Genes: SGB_006__k141_31163_2 and SGB_006__k141_31163_4

N-acetylglucosamine degradation I
1. N-Acetyl-D-glucosamine-6-phosphate amidohydrolase, EC 3.5.1.25
   H2O + N-Acetyl-D-glucosamine 6-phosphate -> Acetate + D-Glucosamine phosphate  (cytosol)
   Genes: SGB_006__k141_23748_2
2. N-Acetyl-D-galactosamine 6-phosphate amidohydrolase, EC 3.5.1.25
   H2O + N-Acetyl-D-galactosamine 6-phosphate <-> Acetate + D-Galactosamine 6-phosphate  (cytosol)
   Genes: SGB_006__k141_23748_2

ferulate degradation
1. Ferulate:CoA ligase (AMP-forming), EC 6.2.1.34
   ATP + CoA + Ferulate -> PPi + H+ + AMP + Feruloyl-CoA  (cytosol)
   Genes: SGB_006__k141_14574_10 or SGB_006__k141_30010_7 or SGB_006__k141_46508_5

fucose degradation
1. L-Fuculose-1-phosphate lactaldehyde-lyase, EC 4.1.2.17
   L-Fuculose1-phosphate <-> Glycerone-phosphate + L-Lactaldehyde  (cytosol)
   Genes: SGB_006__k141_43377_1 or SGB_006__k141_43756_3

L-lysine degradation IV
1. 5-Aminopentanoate:2-oxoglutarate aminotransferase, EC 2.6.1.48
   2-Oxoglutarate + 5-Aminopentanoate <-> L-Glutamate + 5-Oxopentanoate  (cytosol)
   Genes: SGB_006__k141_51295_2
2. glutarate-semialdehyde:NAD+ oxidoreductase, EC 1.2.1.20
   H2O + NAD + 5-Oxopentanoate <-> 2 H+ + NADH + Glutarate  (cytosol)
   Genes: SGB_006__k141_14579_1 or SGB_006__k141_18712_1 or SGB_006__k141_18916_3 or SGB_006__k141_23504_1 or SGB_006__k141_37182_3 or SGB_006__k141_39141_5 or SGB_006__k141_42288_2 or SGB_006__k141_51712_1 or SGB_006__k141_51712_3

glycerol degradation III
1. Propane-1,3-diol:NAD+ 1-oxidoreductase, EC 1.1.1.1
   H+ + NADH + Propanal <-> NAD + Optal  (cytosol)
   Genes: SGB_006__k141_11288_1 or SGB_006__k141_39141_3 or SGB_006__k141_8422_6
2. propane-1,3-diol:NAD+ 1-oxidoreductase, EC 1.1.1.202
   NAD + 1,3-Propanediol <-> H+ + NADH + 3-Hydroxypropanal  (cytosol)
   Genes: SGB_006__k141_39141_3

quinate degradation II
1. Shikimate:NADP+ 3-oxidoreductase, EC 1.1.1.25
   NADP + Shikimate <-> H+ + NADPH + 3-Dehydroshikimate  (cytosol)
   Genes: SGB_006__k141_14768_8
2. 3-Dehydroquinate hydro-lyase, EC 4.2.1.10
   5-Dehydroquinate -> H2O + 3-Dehydroshikimate  (cytosol)

gentisate degradation II
1. (R)-Malate hydro-lyase, EC 4.2.1.31
   D-Malate <-> H2O + Maleate  (cytosol)
   Genes: SGB_006__k141_17181_2

D-xylose degradation VI
1. D-Xylonate hydro-lyase, EC 4.2.1.82
   D-Xylonate -> H2O + 2-Dehydro-3-deoxy-D-xylonate  (cytosol)
   Genes: SGB_006__k141_46471_1

L-arabinose degradation V
1. L-Arabinonate hydro-lyase, EC 4.2.1.25
   L-Arabinonate -> H2O + 2-Dehydro-3-deoxy-L-pentonate  (cytosol)
   Genes: SGB_006__k141_46471_1

phenylethylamine degradation I
1. Phenylacetaldehyde:NAD+ oxidoreductase, EC 1.2.1.39
   H2O + NAD + alpha-Tolualdehyde <-> H+ + NADH + PACT  (cytosol)
   Genes: SGB_006__k141_14579_1 or SGB_006__k141_18916_3 or SGB_006__k141_37182_3 or SGB_006__k141_39141_5 or SGB_006__k141_42288_2 or SGB_006__k141_51712_1 or SGB_006__k141_51712_3

phenylethylamine degradation II
1. Phenylacetaldehyde:NAD+ oxidoreductase, EC 1.2.1.39
   H2O + NAD + alpha-Tolualdehyde <-> H+ + NADH + PACT  (cytosol)
   Genes: SGB_006__k141_14579_1 or SGB_006__k141_18916_3 or SGB_006__k141_37182_3 or SGB_006__k141_39141_5 or SGB_006__k141_42288_2 or SGB_006__k141_51712_1 or SGB_006__k141_51712_3

styrene degradation
1. Phenylacetaldehyde:NAD+ oxidoreductase, EC 1.2.1.39
   H2O + NAD + alpha-Tolualdehyde <-> H+ + NADH + PACT  (cytosol)
   Genes: SGB_006__k141_14579_1 or SGB_006__k141_18916_3 or SGB_006__k141_37182_3 or SGB_006__k141_39141_5 or SGB_006__k141_42288_2 or SGB_006__k141_51712_1 or SGB_006__k141_51712_3

phenylethanol degradation
1. Phenylacetaldehyde:NAD+ oxidoreductase, EC 1.2.1.39
   H2O + NAD + alpha-Tolualdehyde <-> H+ + NADH + PACT  (cytosol)
   Genes: SGB_006__k141_14579_1 or SGB_006__k141_18916_3 or SGB_006__k141_37182_3 or SGB_006__k141_39141_5 or SGB_006__k141_42288_2 or SGB_006__k141_51712_1 or SGB_006__k141_51712_3

TYR-DEG-4HPAC
1. 4-Hydroxyphenylacetaldehyde:NAD+ oxidoreductase, EC 1.2.1.5
   H2O + NAD + 4-Hydroxyphenylacetaldehyde <-> 2 H+ + NADH + 4-Hydroxyphenylacetate  (cytosol)
   Genes: SGB_006__k141_51712_1

catechol degradation to 2-hydroxypentadienoate II
1. 2-Hydroxymuconate semialdehyde:NAD+ 6-oxidoreductase, EC 1.2.1.85
   H2O + NAD + 2-Hydroxymuconic semialdehyde <-> 2 H+ + NADH + 2-Hydroxymuconate  (cytosol)
   Genes: SGB_006__k141_14579_1 or SGB_006__k141_37182_3 or SGB_006__k141_39141_5 or SGB_006__k141_42288_2 or SGB_006__k141_51712_1 or SGB_006__k141_51712_3

protocatechuate degradation III (para-cleavage pathway)
1. 2-Hydroxymuconate semialdehyde:NAD+ 6-oxidoreductase, EC 1.2.1.85
   H2O + NAD + 2-Hydroxymuconic semialdehyde <-> 2 H+ + NADH + 2-Hydroxymuconate  (cytosol)
   Genes: SGB_006__k141_14579_1 or SGB_006__k141_37182_3 or SGB_006__k141_39141_5 or SGB_006__k141_42288_2 or SGB_006__k141_51712_1 or SGB_006__k141_51712_3

4-amino-3-hydroxybenzoate degradation
1. 2-Hydroxymuconate semialdehyde:NAD+ 6-oxidoreductase, EC 1.2.1.85
   H2O + NAD + 2-Hydroxymuconic semialdehyde <-> 2 H+ + NADH + 2-Hydroxymuconate  (cytosol)
   Genes: SGB_006__k141_14579_1 or SGB_006__k141_37182_3 or SGB_006__k141_39141_5 or SGB_006__k141_42288_2 or SGB_006__k141_51712_1 or SGB_006__k141_51712_3

2,3-dihydroxybenzoate degradation
1. 2-Hydroxymuconate semialdehyde:NAD+ 6-oxidoreductase, EC 1.2.1.85
   H2O + NAD + 2-Hydroxymuconic semialdehyde <-> 2 H+ + NADH + 2-Hydroxymuconate  (cytosol)
   Genes: SGB_006__k141_14579_1 or SGB_006__k141_37182_3 or SGB_006__k141_39141_5 or SGB_006__k141_42288_2 or SGB_006__k141_51712_1 or SGB_006__k141_51712_3

dTDP-4-O-demethyl-beta-L-noviose biosynthesis
1. dTDP-4-dehydro-6-deoxy-D-glucose 3,5-epimerase, EC 5.1.3.13
   dTDP-4-oxo-6-deoxy-D-glucose <-> dTDP-4-oxo-L-rhamnose  (cytosol)
   Genes: SGB_006__k141_37287_2

dTDP-L-daunosamine biosynthesis
1. dTDP-4-dehydro-6-deoxy-D-glucose 3,5-epimerase, EC 5.1.3.13
   dTDP-4-oxo-6-deoxy-D-glucose <-> dTDP-4-oxo-L-rhamnose  (cytosol)
   Genes: SGB_006__k141_37287_2

dTDP-sibirosamine biosynthesis
1. dTDP-4-dehydro-6-deoxy-D-glucose 3,5-epimerase, EC 5.1.3.13
   dTDP-4-oxo-6-deoxy-D-glucose <-> dTDP-4-oxo-L-rhamnose  (cytosol)
   Genes: SGB_006__k141_37287_2

spermine biosynthesis
1. S-adenosylmethioninamine:spermidine 3-aminopropyltransferase, EC 2.5.1.16
   S-Adenosylmethioninamine + Spermidine <-> H+ + 5-Methylthioadenosine + Spermine  (cytosol)

L-ascorbate biosynthesis III
1. D-Sorbitol:(acceptor) 1-oxidoreductase, EC 1.1.99.21
   H+ + FAD + Sorbitol -> FADH2 + L-Sorbose  (cytosol)
   Genes: SGB_006__k141_40909_3 or SGB_006__k141_41510_1

2-keto-L-gulonate biosynthesis
1. D-Sorbitol:(acceptor) 1-oxidoreductase, EC 1.1.99.21
   H+ + FAD + Sorbitol -> FADH2 + L-Sorbose  (cytosol)
   Genes: SGB_006__k141_40909_3 or SGB_006__k141_41510_1

naphthalene degradation (aerobic)
1. salicylaldehyde:NAD+ oxidoreductase, EC 1.2.1.65
   H2O + NAD + Salicylaldehyde <-> 2 H+ + NADH + SALC  (cytosol)
   Genes: SGB_006__k141_37182_3 or SGB_006__k141_42288_2

carbaryl degradation
1. salicylaldehyde:NAD+ oxidoreductase, EC 1.2.1.65
   H2O + NAD + Salicylaldehyde <-> 2 H+ + NADH + SALC  (cytosol)
   Genes: SGB_006__k141_37182_3 or SGB_006__k141_42288_2

gallate biosynthesis
1. 3-Dehydroquinate hydro-lyase, EC 4.2.1.10
   5-Dehydroquinate -> H2O + 3-Dehydroshikimate  (cytosol)

quinate degradation I
1. 3-Dehydroquinate hydro-lyase, EC 4.2.1.10
   5-Dehydroquinate -> H2O + 3-Dehydroshikimate  (cytosol)

L-arginine degradation VIII (arginine oxidase pathway)
1. 4-Guanidinobutanal:NAD+ 1-oxidoreductase, EC 1.2.1.54
   H2O + NAD + 4-Guanidinobutanal <-> 2 H+ + NADH + 4-Guanidinobutanoate  (cytosol)
   Genes: SGB_006__k141_14579_1 or SGB_006__k141_37182_3 or SGB_006__k141_39141_5 or SGB_006__k141_42288_2 or SGB_006__k141_51712_1 or SGB_006__k141_51712_3

L-arginine degradation IX (arginine:pyruvate transaminase pathway)
1. 4-Guanidinobutanal:NAD+ 1-oxidoreductase, EC 1.2.1.54
   H2O + NAD + 4-Guanidinobutanal <-> 2 H+ + NADH + 4-Guanidinobutanoate  (cytosol)
   Genes: SGB_006__k141_14579_1 or SGB_006__k141_37182_3 or SGB_006__k141_39141_5 or SGB_006__k141_42288_2 or SGB_006__k141_51712_1 or SGB_006__k141_51712_3

biotin biosynthesis from 8-amino-7-oxononanoate II
1. 7,8-Diaminononanoate:carbon-dioxide cyclo-ligase, EC 6.3.3.3
   CO2 + ATP + 7-8-Diaminononanoate -> Phosphate + 3 H+ + ADP + Dethiobiotin  (cytosol)
   Genes: SGB_006__k141_14087_2
2. Dethiobiotin:sulfur sulfurtransferase, EC 2.8.1.6
   2 S-Adenosyl-L-methionine + Dethiobiotin + 2 Reducedferredoxin + S -> 2 L-Methionine + BIOT + 2 5'-Deoxyadenosine + 2 Oxidizedferredoxin  (cytosol)
   Genes: SGB_006__k141_41137_3

biotin biosynthesis from 8-amino-7-oxononanoate III
1. 7,8-Diaminononanoate:carbon-dioxide cyclo-ligase, EC 6.3.3.3
   CO2 + ATP + 7-8-Diaminononanoate -> Phosphate + 3 H+ + ADP + Dethiobiotin  (cytosol)
   Genes: SGB_006__k141_14087_2
2. Dethiobiotin:sulfur sulfurtransferase, EC 2.8.1.6
   2 S-Adenosyl-L-methionine + Dethiobiotin + 2 Reducedferredoxin + S -> 2 L-Methionine + BIOT + 2 5'-Deoxyadenosine + 2 Oxidizedferredoxin  (cytosol)
   Genes: SGB_006__k141_41137_3

8-amino-7-oxononanoate biosynthesis III
1. 6-Carboxyhexanoyl-CoA:L-alanine C-carboxyhexanoyltransferase (decarboxylating), EC 2.3.1.47
   H+ + L-Alanine + Pimeloyl-CoA -> CO2 + CoA + 8-Amino-7-oxononanoate  (cytosol)
   Genes: SGB_006__k141_25822_2 or SGB_006__k141_41137_2

8-amino-7-oxononanoate biosynthesis II
1. 6-Carboxyhexanoyl-CoA:L-alanine C-carboxyhexanoyltransferase (decarboxylating), EC 2.3.1.47
   H+ + L-Alanine + Pimeloyl-CoA -> CO2 + CoA + 8-Amino-7-oxononanoate  (cytosol)
   Genes: SGB_006__k141_25822_2 or SGB_006__k141_41137_2

lactose and galactose degradation I
1. Lactose 6-phosphate 6-phosphogalactohydrolase, EC 3.2.1.85
   H2O + Lactose-6-phosphate -> beta-D-Glucose + 6-Phospho-D-galactose  (cytosol)
   Genes: SGB_006__k141_2085_12
2. 6-phospho-beta-galactosidase, EC 3.2.1.85
   H2O + Lactose-6-phosphate -> D-Glucose + 6-Phospho-D-galactose  (cytosol)
   Genes: SGB_006__k141_2085_12

indolmycin biosynthesis
1. L-glutamate 5-semialdehyde dehydratase (spontaneous)
   L-Glutamate5-semialdehyde -> H2O + H+ + 1-Pyrroline-5-carboxylate  (cytosol)
2. phenazine-1-carboxylic acid synthesis, step 2, EC 1.1.1.399
   H2O + 2-amino-2-deoxyisochorismic acid -> H+ + Pyruvate + trans-2,3-dihydro-3-hydroxyanthranilic acid  (cytosol)
   Genes: SGB_006__k141_9745_2

gentisate degradation I
1. 3-Maleylpyruvate cis-trans-isomerase, EC 5.2.1.2
   Maleylpyruvate <-> 3-Fumarylpyruvate  (cytosol)
   Genes: SGB_006__k141_57097_10

5-nitroanthranilate degradation
1. 3-Maleylpyruvate cis-trans-isomerase, EC 5.2.1.2
   Maleylpyruvate <-> 3-Fumarylpyruvate  (cytosol)
   Genes: SGB_006__k141_57097_10

4-nitrotoluene degradation II
1. 2-Aminomuconate semialdehyde:NAD+ 6-oxidoreductase, EC 1.2.1.32
   H2O + NAD + 2-Aminomuconate semialdehyde <-> 3 H+ + NADH + o-Aminomuconate  (cytosol)
   Genes: SGB_006__k141_37182_3 or SGB_006__k141_39141_5
2. 2-hydroxy-5-methyl-cis,cis-muconic semialdehyde:NAD+ 6-oxidoreductase, EC 1.2.1.32
   H2O + NAD + 2-Hydroxy-5-methyl-cis,cis-muconic semialdehyde <-> 2 H+ + NADH + 2-Hydroxy-5-methyl-cis,cis-muconate  (cytosol)
   Genes: SGB_006__k141_37182_3 or SGB_006__k141_39141_5

4-chloronitrobenzene degradation
1. 2-Aminomuconate semialdehyde:NAD+ 6-oxidoreductase, EC 1.2.1.32
   H2O + NAD + 2-Aminomuconate semialdehyde <-> 3 H+ + NADH + o-Aminomuconate  (cytosol)
   Genes: SGB_006__k141_37182_3 or SGB_006__k141_39141_5
2. 2-hydroxy-5-methyl-cis,cis-muconic semialdehyde:NAD+ 6-oxidoreductase, EC 1.2.1.32
   H2O + NAD + 2-Hydroxy-5-methyl-cis,cis-muconic semialdehyde <-> 2 H+ + NADH + 2-Hydroxy-5-methyl-cis,cis-muconate  (cytosol)
   Genes: SGB_006__k141_37182_3 or SGB_006__k141_39141_5

2-amino-3-carboxymuconate semialdehyde degradation to 2-hydroxypentadienoate
1. 2-Aminomuconate semialdehyde:NAD+ 6-oxidoreductase, EC 1.2.1.32
   H2O + NAD + 2-Aminomuconate semialdehyde <-> 3 H+ + NADH + o-Aminomuconate  (cytosol)
   Genes: SGB_006__k141_37182_3 or SGB_006__k141_39141_5
2. 2-hydroxy-5-methyl-cis,cis-muconic semialdehyde:NAD+ 6-oxidoreductase, EC 1.2.1.32
   H2O + NAD + 2-Hydroxy-5-methyl-cis,cis-muconic semialdehyde <-> 2 H+ + NADH + 2-Hydroxy-5-methyl-cis,cis-muconate  (cytosol)
   Genes: SGB_006__k141_37182_3 or SGB_006__k141_39141_5

2-aminophenol degradation
1. 2-Aminomuconate semialdehyde:NAD+ 6-oxidoreductase, EC 1.2.1.32
   H2O + NAD + 2-Aminomuconate semialdehyde <-> 3 H+ + NADH + o-Aminomuconate  (cytosol)
   Genes: SGB_006__k141_37182_3 or SGB_006__k141_39141_5
2. 2-hydroxy-5-methyl-cis,cis-muconic semialdehyde:NAD+ 6-oxidoreductase, EC 1.2.1.32
   H2O + NAD + 2-Hydroxy-5-methyl-cis,cis-muconic semialdehyde <-> 2 H+ + NADH + 2-Hydroxy-5-methyl-cis,cis-muconate  (cytosol)
   Genes: SGB_006__k141_37182_3 or SGB_006__k141_39141_5

Kdo transfer to lipid IVA I
1. CMP-3-deoxy-D-manno-oct-2-ulosonate:lipid IVA 3-deoxy-D-manno-oct-2-ulosonate transferase, EC 2.4.99.12
   CMP-KDO + Lipid IV(A) -> H+ + CMP + KDO-lipid IV(A)  (cytosol)
   Genes: SGB_006__k141_25822_4
2. CMP-3-deoxy-D-manno-oct-2-ulosonate:(KDO)-lipid IVA 3-deoxy-D-manno-oct-2-ulosonate transferase, EC 2.4.99.13
   CMP-KDO + KDO-lipid IV(A) -> H+ + CMP + kdo2-lipid iva  (cytosol)
   Genes: SGB_006__k141_25822_4

Kdo transfer to lipid IVA II
1. CMP-3-deoxy-D-manno-oct-2-ulosonate:lipid IVA 3-deoxy-D-manno-oct-2-ulosonate transferase, EC 2.4.99.12
   CMP-KDO + Lipid IV(A) -> H+ + CMP + KDO-lipid IV(A)  (cytosol)
   Genes: SGB_006__k141_25822_4

Kdo transfer to lipid IVA (P. putida)
1. CMP-3-deoxy-D-manno-oct-2-ulosonate:lipid IVA 3-deoxy-D-manno-oct-2-ulosonate transferase, EC 2.4.99.12
   CMP-KDO + Lipid IV(A) -> H+ + CMP + KDO-lipid IV(A)  (cytosol)
   Genes: SGB_006__k141_25822_4
2. CMP-3-deoxy-D-manno-oct-2-ulosonate:(KDO)-lipid IVA 3-deoxy-D-manno-oct-2-ulosonate transferase, EC 2.4.99.13
   CMP-KDO + KDO-lipid IV(A) -> H+ + CMP + kdo2-lipid iva  (cytosol)
   Genes: SGB_006__k141_25822_4